One subsystem of 699037.5 (emmamglass/PATHGENN), a genome-scale metabolic model of Clostridioides difficile M68: 15 reactions and 27 genes.
The model file names no subsystems; reactions are grouped by the subsystem or pathway that their identifiers have in BiGG, VMH, KEGG or MetaCyc, so a group may be only a fragment of its pathway.
Gene identifiers with a prefix, such as mdv:C5Q96_00430, appear to be sequence matches in KEGG and can belong to other species.

reaction | equation | compartment | EC | gene rule | PMID
Tyrosine Transaminase | 2-Oxoglutarate + L-Tyrosine ⇌ L-Glutamate + p-hydroxyphenylpyruvate | cytosol | 2.6.1.1, 2.6.1.5, 2.6.1.57 | mdv:C5Q96_00430 or cdf:CD630_15490 or cdf:CD630_01070 or tep:TepRe1_2041 or pdc:CDIF630_03092 or cdf:CD630_13390 or cdf:CD630_23820 or cdf:CD630_22000 | -
4-Hydroxyphenylpyruvate-Dioxygenase-Rxn.E | O2 + p-hydroxyphenylpyruvate → Homogentisate + CO2 | cytosol | 1.13.11.27 | eta:ETA_15010 | -
RXN-2562 | S-Adenosyl-L-methionine + delta-Tocopherol → S-Adenosyl-homocysteine + beta-Tocopherol + H+ | cytosol | 2.1.1.95 | syp:SYNPCC7002_A1791 or plp:Ple7327_2620 | -
R08774 | 2-Polyprenyl-6-methoxy-1,4-benzoquinone + S-Adenosyl-L-methionine ⇌ 2-Polyprenyl-3-methyl-6-methoxy-1,4-benzoquinone + S-Adenosyl-homocysteine + H+ | cytosol | 2.1.1.201 | abat:CFX1CAM_1193 or ppac:PAP_00210 or dly:Dehly_0113 | -
S-Adenosyl-L-Methione:Demethylmenaquinone Methyltransferase | 2dmmq7 + S-Adenosyl-L-methionine ⇌ S-Adenosyl-homocysteine + H+ + mql7 | cytosol | 2.1.1.163 | abat:CFX1CAM_1193 or ppac:PAP_00210 or dly:Dehly_0113 | -
S-adenosyl-L-methione:demethylmenaquinol methyltransferase | Demethylmenaquinol + S-Adenosyl-L-methionine ⇌ S-Adenosyl-homocysteine + H+ + Menaquinol | cytosol | 2.1.1.163 | abat:CFX1CAM_1193 or ppac:PAP_00210 or dly:Dehly_0113 | -
R05614 | 2-Octaprenyl-3-methyl-5-hydroxy-6-methoxy-1,4-benzoquinone + S-Adenosyl-L-methionine ⇌ Ubiquinone-8 + S-Adenosyl-homocysteine + 3 H+ | cytosol | 2.1.1.64 | bhan:CGC63_11090 or dmz:X794_02625 or aft:BBF96_13790 or abao:BEQ56_10890 | -
S-Adenosyl-L-Methionine:3-(All-Trans-Octaprenyl)Benzene-1,2-Diol 2-O-Methyltransferase | 2-Octaprenyl-6-hydroxyphenol + S-Adenosyl-L-methionine ⇌ 2-Octaprenyl-6-methoxyphenol + S-Adenosyl-homocysteine + H+ | cytosol | 2.1.1.222 | bhan:CGC63_11090 or dmz:X794_02625 or aft:BBF96_13790 or abao:BEQ56_10890 | -
S-Adenosyl-L-Methionine:3-Polyprenylcatechol 1-O-Methyltransferase; | 3-Polyprenylcatechol + S-Adenosyl-L-methionine ⇌ 2-Polyprenyl-6-methoxyphenol + S-Adenosyl-homocysteine + H+ | cytosol | 2.1.1.-, 2.1.1.222 | bhan:CGC63_11090 or dmz:X794_02625 or aft:BBF96_13790 or abao:BEQ56_10890 | -
R08781 | 2-Polyprenyl-3-methyl-5-hydroxy-6-methoxy-1,4-benzoquinone + S-Adenosyl-L-methionine ⇌ Q + S-Adenosyl-homocysteine | cytosol | 2.1.1.114, 2.1.1.64 | bhan:CGC63_11090 or dmz:X794_02625 or aft:BBF96_13790 or abao:BEQ56_10890 | -
Nadh:Menaquinone Oxidoreductase | mql7 + NADH + H+ ⇌ Menaquinol + NAD | cytosol | 1.6.5.2 | rpj:N234_36945 or cdc:CD196_1330 or mhi:Mhar_2273 or bbp:BBPR_1114 or cdf:CD630_08100 or dto:TOL2_C35980 or dwd:DSCW_49790 or dat:HRM2_16600 | -
S-adenosyl-L-methionine:gamma-tocopherol 5-O-methyltransferase | gamma-Tocopherol + S-Adenosyl-L-methionine → Vitamin E + S-Adenosyl-homocysteine + H+ | cytosol | 2.1.1.95 | syp:SYNPCC7002_A1791 or plp:Ple7327_2620 | -
rxn03397_c | 2-Octaprenyl-6-methoxy-1,4-benzoquinone + S-Adenosyl-L-methionine → 2-Octaprenyl-3-methyl-6-methoxy-1,4-benzoquinone + S-Adenosyl-homocysteine + H+ | cytosol | 2.1.1.201 | abat:CFX1CAM_1193 or ppac:PAP_00210 or dly:Dehly_0113 | -
rxn04674 | Demethylphylloquinone + S-Adenosyl-L-methionine → Vitamin K1 + S-Adenosyl-homocysteine + H+ | cytosol | 2.1.1.163 | abat:CFX1CAM_1193 or ppac:PAP_00210 or dly:Dehly_0113 | -
4-hydroxy-3-polyprenylbenzoate carboxy-lyase | 2-Polyprenylphenol + CO2 ⇌ 4-Hydroxy-3-polyprenylbenzoate + H+ | cytosol | 4.1.1.- | din:Selin_2041 | -

Subsystem: Ubiquinone and other terpenoid-quinone biosynthesis